One carbon pool by folate in an organism or community that the file does not name
Subsystem of Lactobacillus_SEED_model (Devlin-Moyer/macaw), a genome-scale metabolic model of an organism or community that the file does not name. It holds 11 reactions and 8 genes.
The model file names no subsystems; reactions are grouped by the subsystem or pathway that their identifiers have in BiGG, VMH, KEGG or MetaCyc, so a group may be only a fragment of its pathway.

1. 5-methyltetrahydrofolate:NADP+ oxidoreductase, EC 1.5.1.20
   NADP + 5-Methyltetrahydrofolate <=> NADPH + H+ + 5-10-Methylenetetrahydrofolate  (cytosol_0)
   Genes: NC_004567.2_prot_YP_004889237.1_1133

2. 5,10-methylenetetrahydrofolate:NADP+ oxidoreductase, EC 1.5.1.5
   NADP + 5-10-Methylenetetrahydrofolate <=> NADPH + 5-10-Methenyltetrahydrofolate  (cytosol_0)
   Genes: NC_004567.2_prot_YP_004889427.1_1321 and NC_004567.2_prot_YP_004889427.1_1321

3. 5,10-Methenyltetrahydrofolate 5-hydrolase(decyclizing), EC 3.5.4.9
   H2O + 5-10-Methenyltetrahydrofolate <=> H+ + 10-Formyltetrahydrofolate  (cytosol_0)
   Genes: NC_004567.2_prot_YP_004889580.1_1473 or (NC_004567.2_prot_YP_004889427.1_1321 and NC_004567.2_prot_YP_004889427.1_1321)

4. Formate:tetrahydrofolate ligase (ADP-forming), EC 6.3.4.3
   ATP + Formate + Tetrahydrofolate <=> ADP + Phosphate + 10-Formyltetrahydrofolate  (cytosol_0)
   Genes: NC_004567.2_prot_YP_004889580.1_1473

5. rxn03005, EC 2.1.2.2
   2 H+ + Tetrahydrofolate + N-Formyl-GAR <=> H2O + 5-10-Methenyltetrahydrofolate + GAR  (cytosol_0)
   Genes: NC_004567.2_prot_YP_004890350.1_2235

6. S Aminomethyldihydrolipoylprotein 6S tetrahydrofolate aminomethyltransferase ammonia forming, EC 2.1.2.10
   H2O + 5-10-Methenyltetrahydrofolate <=> H+ + 5-Formyltetrahydrofolate  (cytosol_0)
   Genes: NC_004567.2_prot_YP_004890350.1_2235

7. 5-Formyltetrahydrofolate:L-glutamate N-formiminotransferase, EC 2.1.2.5
   L-Glutamate + 5-Formyltetrahydrofolate <=> H+ + Tetrahydrofolate + N-Formyl-L-glutamate  (cytosol_0)
   Genes: NC_004567.2_prot_YP_004889443.1_1337

8. 5,6,7,8-Tetrahydrofolate:NADP+ oxidoreductase, EC 1.5.1.3
   NADP + Tetrahydrofolate <=> NADPH + H+ + Dihydrofolate  (cytosol_0)
   Genes: NC_004567.2_prot_YP_004890437.1_2324 or NC_004567.2_prot_YP_004889652.1_1544

9. Dihydrofolate:NADP+ oxidoreductase, EC 1.5.1.3
   NADP + Dihydrofolate <=> NADPH + H+ + Folate  (cytosol_0)
   Genes: NC_004567.2_prot_YP_004889652.1_1544 or NC_004567.2_prot_YP_004890437.1_2324

10. 5-Formyltetrahydrofolate cyclo-ligase (ADP-forming), EC 6.3.3.2
   ATP + 5-Formyltetrahydrofolate => ADP + Phosphate + 5-10-Methenyltetrahydrofolate  (cytosol_0)
   Genes: NC_004567.2_prot_YP_004889402.1_1296

11. 5-methyltetrahydrofolate:NAD+ oxidoreductase, EC 1.5.1.20
   NAD + 5-Methyltetrahydrofolate <=> NADH + H+ + 5-10-Methylenetetrahydrofolate  (cytosol_0)
   Genes: NC_004567.2_prot_YP_004889237.1_1133

Genes: NC_004567.2_prot_YP_004889237.1_1133, NC_004567.2_prot_YP_004889427.1_1321, NC_004567.2_prot_YP_004889443.1_1337, NC_004567.2_prot_YP_004889580.1_1473, NC_004567.2_prot_YP_004889402.1_1296, NC_004567.2_prot_YP_004890350.1_2235, NC_004567.2_prot_YP_004889652.1_1544, NC_004567.2_prot_YP_004890437.1_2324